Naphthalene degradation in Oscillibacter valericigenes (strain DSM 18026 / NBRC 101213 / Sjm18-20)
Subsystem of Path2Models BMID000000141201, a genome-scale metabolic model of Oscillibacter valericigenes (strain DSM 18026 / NBRC 101213 / Sjm18-20). It holds 2 reactions and 1 gene.
The model assigns no subsystems; reactions are grouped by the KEGG pathway of their KEGG reaction, so a group may be only a fragment of its pathway. Arrows are two-way because the pipeline did not curate directions.

1. 1-hydroxymethylnaphthalene:NAD+ oxidoreductase (MNXR16994_i), EC 1.1.1.1
   H(+) + NADH(2-) + 1-naphthaldehyde <=> (1-naphthyl)methanol + NAD(+)  (intracellular)
   Genes: OBV_16540

2. (2-naphthyl)methanol:NAD+ oxidoreductase (MNXR12173_i), EC 1.1.1.1, 1.1.1.90
   H(+) + NADH(2-) + 2-naphthaldehyde <=> (2-naphthyl)methanol + NAD(+)  (intracellular)
   Genes: OBV_16540